SRR9205966.asm1 (Gibbons-Lab/2021_microbiome_course_data): Amino acid metabolism: Valine, Leucine and Isoleucine biosynthesis
Organism: an organism or community that the file does not name
3 reactions and 2 genes.
The model file names no subsystems; reactions are grouped by the subsystem or pathway that their identifiers have in BiGG, VMH, KEGG or MetaCyc, so a group may be only a fragment of its pathway.

1. Acetolactate synthase (step 2)
   2-(alpha-Hydroxyethyl)thiamine diphosphate + Pyruvate → (S)-2-Acetolactate + Thiamine diphosphate  (cytosol)
   Genes: k141_37_32

2. Ketol-acid reductoisomerase
   (S)-2-Aceto-2-hydroxybutanoate → (R)-3-Hydroxy-3-methyl-2-oxopentanoate  (cytosol)
   Genes: k141_37_34

3. Ketol-acid reductoisomerase, (R)-2,3-Dihydroxy-3-methylpentanoate forming
   (R)-3-Hydroxy-3-methyl-2-oxopentanoate + H+ + NADPH → (R)-2,3-Dihydroxy-3-methylpentanoate + NADP+  (cytosol)
   Genes: k141_37_34